AGORA2 Escherichia coli KTE219: Plant polysaccharide degradation
Organism: Escherichia coli KTE219
5 reactions and 4 genes.

reaction | equation | compartment | EC | gene rule | PMID
UDP-apiose:apigenin 7-O-beta-D-glucoside 2-O-beta-D-apiofuranosyltransferase | Apigenin 7-O-beta-D-glucoside + UDP-apiose <=> Apigenin 7-O-[beta-D-apiosyl-(1->2)-beta-D-glucoside] + H+ + UDP | cytosol | - | A17C_RS22365 | -
ATP:L-arabinose 1-phosphotransferase | L-arabinose + ATP <=> ADP + beta-L-Arabinose 1-phosphate | cytosol | - | A17C_RS04665 or WP_000144110.1 | -
a-galactosidase (melibiose) | H2O + Melibiose => D-Galactose + D-glucose | cytosol | 3.2.1.22 | A17C_RS03250 | -
a-galactosidase (stachyose) | H2O + Stachyose <=> D-Galactose + Raffinose | cytosol | 3.2.1.22 | A17C_RS03250 | -
Raffinose galactohydrolase | H2O + Raffinose => D-Galactose + Sucrose | cytosol | 3.2.1.22 | A17C_RS03250 | -

Genes: A17C_RS22365, A17C_RS04665, WP_000144110.1, A17C_RS03250